KBase model GCF_000019685.1: Valine, leucine and isoleucine biosynthesis
Organism: Borrelia duttonii Ly
4 reactions.
The model file names no subsystems; reactions are grouped by the subsystem or pathway that their identifiers have in BiGG, VMH, KEGG or MetaCyc, so a group may be only a fragment of its pathway.

1. acetyl-CoA:3-methyl-2-oxobutanoate C-acetyltransferase (thioester-hydrolysing, carboxymethyl-forming) (rxn00902_c0), EC 2.3.3.13, 4.1.3.12
   H2O + Acetyl-CoA + 3-Methyl-2-oxobutanoate → CoA + H+ + 2-Isopropylmalate  (cytosol)
   KEGG R01213

2. (R)-2,3-Dihydroxy-3-methylpentanoate hydro-lyase (rxn03437_c0), EC 4.2.1.9
   2,3-Dihydroxy-3-methylvalerate → H2O + 3MOP  (cytosol)
   KEGG R05070

3. L-Isoleucine:NAD+ oxidoreductase(deaminating) (rxn01573_c0), EC 1.4.1.9
   NADH + NH3 + H+ + 3MOP → H2O + NAD + L-Isoleucine  (cytosol)
   KEGG R02196

4. pyruvate:2-oxobutanoate acetaldehydetransferase (decarboxylating) (rxn08043_c0), EC 2.2.1.6
   Pyruvate + H+ + 2-Oxobutyrate → CO2 + 2-Aceto-2-hydroxybutanoate  (cytosol)
   KEGG R08648